Cardiolipin Biosynthesis CL(i-12:0/19:0/19:0/19:0) (SMP0710123)

Organism: Rattus norvegicus
Category: Metabolite Pathway / Metabolic
Propagated by homology from SMP0245437

Summary:
Cardiolipin (CL) is an important component of the inner mitochondrial membrane where it constitutes about 20% of the total lipid composition. It is essential for the optimal function of numerous enzymes that are involved in mitochondrial energy metabolism (Wikipedia). Cardiolipin biosynthesis occurs mainly in the mitochondria, but there also exists an alternative synthesis route for CDP-diacylglycerol that takes place in the endoplasmic reticulum. This second route may supplement this pathway. All membrane-localized enzymes are coloured dark green in the image. First, dihydroxyacetone phosphate (or glycerone phosphate) from glycolysis is used by the cytosolic enzyme glycerol-3-phosphate dehydrogenase [NAD(+)] to synthesize sn-glycerol 3-phosphate. Second, the mitochondrial outer membrane enzyme glycerol-3-phosphate acyltransferase esterifies an acyl-group to the sn-1 position of sn-glycerol 3-phosphate to form 1-acyl-sn-glycerol 3-phosphate (lysophosphatidic acid or LPA). Third, the enzyme 1-acyl-sn-glycerol-3-phosphate acyltransferase converts LPA into phosphatidic acid (PA or 1,2-diacyl-sn-glycerol 3-phosphate) by esterifying an acyl-group to the sn-2 position of the glycerol backbone. PA is then transferred to the inner mitochondrial membrane to continue cardiolipin synthesis. Fourth, magnesium-dependent phosphatidate cytidylyltransferase catalyzes the conversion of PA into CDP-diacylglycerol. Fifth, CDP-diacylglycerol--glycerol-3-phosphate 3-phosphatidyltransferase synthesizes phosphatidylglycerophosphate (PGP). Sixth, phosphatidylglycerophosphatase and protein-tyrosine phosphatase dephosphorylates PGP to form phosphatidylglycerol (PG). Last, cardiolipin synthase catalyzes the synthesis of cardiolipin by transferring a phosphatidyl group from a second CDP-diacylglycerol to PG. It requires a divalent metal cation cofactor.

References:
PMID 15057822, PMID 22673903, PMID 15489334, PMID 15632090